One subsystem of aferrooxidans (SophiaSantos/DesignOptimizationMicrobialCommunities), a genome-scale metabolic model of an organism or community that the file does not name: 116 reactions.
The model file names no subsystems; reactions are grouped by the subsystem or pathway that their identifiers have in BiGG, VMH, KEGG or MetaCyc, so a group may be only a fragment of its pathway.

reaction | equation | compartment | EC | gene rule | PMID
Trans_CO2__cytop | CO2 [extracellular] <=> CO2 [cytoplasmic] | several | - | - | -
1.0 Undecaprenyl-diphospho-N-acetylmuramoyl-(N-acetylglucosamine)-L-alanyl-D-glutamyl-meso-2,6-diaminopimeloyl-D-alanyl-D-alanine (cytop) => 1.0 Undecaprenyl-diphospho-N-acetylmuramoyl-(N-acetylglucosamine)-L-alanyl-D-glutamyl-meso-2,6-diaminopimeloyl-D-alanyl-D-alanine (extr) | Undecaprenyl-diphospho-N-acetylmuramoyl-(N-acetylglucosamine)-L-alanyl-D-glutamyl-meso-2,6-diaminopimeloyl-D-alanyl-D-alanine [cytoplasmic] => Undecaprenyl-diphospho-N-acetylmuramoyl-(N-acetylglucosamine)-L-alanyl-D-glutamyl-meso-2,6-diaminopimeloyl-D-alanyl-D-alanine [extracellular] | several | - | - | -
1.0 D-Glutamate (extr) + 1.0 H+ (extr) => 1.0 D-Glutamate (cytop) + 1.0 H+ (cytop) | D-Glutamate [extracellular] + H+ [extracellular] => D-Glutamate [cytoplasmic] + H+ [cytoplasmic] | several | - | - | -
1.0 HSO3- (cytop) <=> 1.0 HSO3- (extr) | HSO3- [cytoplasmic] <=> HSO3- [extracellular] | several | - | - | -
1.0 H+ (extr) + 1.0 Menaquinone-9 (extr) => 1.0 H+ (cytop) + 1.0 Menaquinone-9 (cytop) | Menaquinone-9 [extracellular] + H+ [extracellular] => Menaquinone-9 [cytoplasmic] + H+ [cytoplasmic] | several | - | - | -
NADH (cytop) + 5 H+ (cytop) + Menaquinone-9 (cytop) => NAD+ (cytop) + 4 H+ (pmf_) + Menaquinol-9 (cytop) | Menaquinone-9 [cytoplasmic] + NADH [cytoplasmic] + 5 H+ [cytoplasmic] => Menaquinol-9 [cytoplasmic] + 4 H+ [PMF] + NAD+ [cytoplasmic] | several | - | - | -
Ferricytochrome c + Menaquinol-9 + 4 H+ => 6 H+ Ferrocytochrome c + Menaquinone-9 | Menaquinol-9 [cytoplasmic] + Ferricytochrome c [cytoplasmic] + 4 H+ [cytoplasmic] => Menaquinone-9 [cytoplasmic] + Ferrocytochrome c [cytoplasmic] + 6 H+ [PMF] | several | - | - | -
Oxygen (cytop) + 8 H+ (cytop) + 4 Ferrocytochrome c (cytop) => 2 H2O (cytop) + 4 H+ (pmf_) + 4 Ferricytochrome c (cytop) | Oxygen [cytoplasmic] + 4 Ferrocytochrome c [cytoplasmic] + 8 H+ [cytoplasmic] => 4 Ferricytochrome c [cytoplasmic] + 4 H+ [PMF] + 2 H2O [cytoplasmic] | several | - | - | -
1.0 Fe2+ (cytop) <=> 1.0 Fe2+ (extr) | Fe2+ [cytoplasmic] <=> Fe2+ [extracellular] | several | - | - | -
trans_dad_5__cytmem | 5'-Deoxyadenosine [cytoplasmic] <=> 5'-Deoxyadenosine [extracellular] | several | - | - | -
1.0 L-Aspartate (extr) + 1.0 H+ (extr) => 1.0 L-Aspartate (cytop) + 1.0 H+ (cytop) | L-Aspartate [extracellular] + H+ [extracellular] => L-Aspartate [cytoplasmic] + H+ [cytoplasmic] | several | - | - | -
1.0 Orthophosphate (extr) => 1.0 Orthophosphate (cytop) | Orthophosphate [extracellular] => Orthophosphate [cytoplasmic] | several | - | - | -
1.0 Retinal (extr) + 1.0 H+ (extr) => 1.0 Retinal (cytop) + 1.0 H+ (cytop) | Retinal [extracellular] + H+ [extracellular] => Retinal [cytoplasmic] + H+ [cytoplasmic] | several | - | - | -
1.0 Tetrahydrofolate (extr) + 1.0 H+ (extr) => 1.0 H+ (cytop) + 1.0 Tetrahydrofolate (cytop) | Tetrahydrofolate [extracellular] + H+ [extracellular] => Tetrahydrofolate [cytoplasmic] + H+ [cytoplasmic] | several | - | - | -
1.0 Glycerol (extr) => 1.0 Glycerol (cytop) | Glycerol [extracellular] => Glycerol [cytoplasmic] | several | - | - | -
1.0 Hydrogen sulfide (cytop) <=> 1.0 Hydrogen sulfide (extr) | Hydrogen sulfide [cytoplasmic] <=> Hydrogen sulfide [extracellular] | several | - | - | -
1.0 Diphosphate (cytop) <=> 1.0 Diphosphate (extr) | Diphosphate [cytoplasmic] <=> Diphosphate [extracellular] | several | - | - | -
Trans_Biomass__cytop | e-Biomass [cytoplasmic] <=> e-Biomass [extracellular] | several | - | - | -
Trans_co__cytop | CO [extracellular] <=> CO [cytoplasmic] | several | - | - | -
1.0 Triphosphate (cytop) <=> 1.0 Triphosphate (extr) | Triphosphate [cytoplasmic] <=> Triphosphate [extracellular] | several | - | - | -
1.0 HCO3- (cytop) <=> 1.0 HCO3- (extr) | HCO3- [cytoplasmic] <=> HCO3- [extracellular] | several | - | - | -
Trans_Ammonia__cytmem | Ammonia [extracellular] <=> Ammonia [cytoplasmic] | several | - | - | -
1.0 5,6,7,8-Tetrahydromethanopterin (extr) + 1.0 H+ (extr) => 1.0 H+ (cytop) + 1.0 5,6,7,8-Tetrahydromethanopterin (cytop) | H+ [extracellular] + 5,6,7,8-Tetrahydromethanopterin [extracellular] => H+ [cytoplasmic] + 5,6,7,8-Tetrahydromethanopterin [cytoplasmic] | several | - | - | -
1.0 NADH (cytop) + 1.0 NADP+ (cytop) + 1.0 H+ (extr) <=> 1.0 NADPH (cytop) + 1.0 NAD+ (cytop) + 1.0 H+ (cytop) | NADP+ [cytoplasmic] + H+ [extracellular] + NADH [cytoplasmic] <=> NADPH [cytoplasmic] + NAD+ [cytoplasmic] + H+ [cytoplasmic] | several | - | - | -
1.0 Adenine (extr) + 1.0 H+ (extr) => 1.0 Adenine (cytop) + 1.0 H+ (cytop) | Adenine [extracellular] + H+ [extracellular] => Adenine [cytoplasmic] + H+ [cytoplasmic] | several | - | - | -
1.0 Hypoxanthine (extr) + 1.0 H+ (extr) => 1.0 Hypoxanthine (cytop) + 1.0 H+ (cytop) | H+ [extracellular] + Hypoxanthine [extracellular] => Hypoxanthine [cytoplasmic] + H+ [cytoplasmic] | several | - | - | -
1.0 Nicotinate (extr) + 1.0 H+ (extr) => 1.0 Nicotinate (cytop) + 1.0 H+ (cytop) | Nicotinate [extracellular] + H+ [extracellular] => H+ [cytoplasmic] + Nicotinate [cytoplasmic] | several | - | - | -
1.0 Sulfate (cytop) <=> 1.0 Sulfate (extr) | Sulfate [cytoplasmic] <=> Sulfate [extracellular] | several | - | - | -
ATP + H2O + 8 H+ <=> Orthophosphate + ADP + 8 H+ | ATP [cytoplasmic] + H2O [cytoplasmic] + 8 H+ [cytoplasmic] <=> ADP [cytoplasmic] + Orthophosphate [cytoplasmic] + 8 H+ [PMF] | several | - | - | -
Trans_Biomass_anaerobic__cytop | Biomass_anaerobic [cytoplasmic] <=> Biomass_anaerobic [extracellular] | several | - | - | -
Fe3+ (cytop) <=> Fe3+ (extr) | Fe3+ [cytoplasmic] <=> Fe3+ [extracellular] | several | - | - | -
1.0 Riboflavin (extr) + 1.0 H+ (extr) => 1.0 Riboflavin (cytop) + 1.0 H+ (cytop) | Riboflavin [extracellular] + H+ [extracellular] => H+ [cytoplasmic] + Riboflavin [cytoplasmic] | several | - | - | -
1.0 5,10-Methylenetetrahydromethanopterin (extr) + 1.0 H+ (extr) => 1.0 5,10-Methylenetetrahydromethanopterin (cytop) + 1.0 H+ (cytop) | H+ [extracellular] + 5,10-Methylenetetrahydromethanopterin [extracellular] => 5,10-Methylenetetrahydromethanopterin [cytoplasmic] + H+ [cytoplasmic] | several | - | - | -
H2O (extr) <=> H2O (cytop) | H2O [extracellular] <=> H2O [cytoplasmic] | several | - | - | -
1.0 Retinol (extr) + 1.0 H+ (extr) => 1.0 H+ (cytop) + 1.0 Retinol (cytop) | Retinol [extracellular] + H+ [extracellular] => Retinol [cytoplasmic] + H+ [cytoplasmic] | several | - | - | -
1.0 5,10-Methylenetetrahydrofolate (extr) + 1.0 H+ (extr) => 1.0 5,10-Methylenetetrahydrofolate (cytop) + 1.0 H+ (cytop) | 5,10-Methylenetetrahydrofolate [extracellular] + H+ [extracellular] => 5,10-Methylenetetrahydrofolate [cytoplasmic] + H+ [cytoplasmic] | several | - | - | -
1.0 Superoxide (cytop) <=> 1.0 Superoxide (extr) | Superoxide [cytoplasmic] <=> Superoxide [extracellular] | several | - | - | -
1.0 Pyridoxal phosphate (extr) + 1.0 H+ (extr) => 1.0 H+ (cytop) + 1.0 Pyridoxal phosphate (cytop) | H+ [extracellular] + Pyridoxal phosphate [extracellular] => Pyridoxal phosphate [cytoplasmic] + H+ [cytoplasmic] | several | - | - | -
Trans_Oxigen_o2__cytop | Oxygen [extracellular] <=> Oxygen [cytoplasmic] | several | - | - | -
1.0 Selenite (cytop) <=> 1.0 Selenite (extr) | Selenite [cytoplasmic] <=> Selenite [extracellular] | several | - | - | -
1.0 Thiosulfate (cytop) <=> 1.0 Thiosulfate (extr) | Thiosulfate [cytoplasmic] <=> Thiosulfate [extracellular] | several | - | - | -
1.0 10-Formyltetrahydrofolate (extr) + 1.0 H+ (extr) => 1.0 H+ (cytop) + 1.0 10-Formyltetrahydrofolate (cytop) | H+ [extracellular] + 10-Formyltetrahydrofolate [extracellular] => 10-Formyltetrahydrofolate [cytoplasmic] + H+ [cytoplasmic] | several | - | - | -
1.0 Orthophosphate (cytop) <=> 1.0 Orthophosphate (extr) | Orthophosphate [cytoplasmic] <=> Orthophosphate [extracellular] | several | - | - | -
1.0 L-Glutamate (extr) + 1.0 H+ (extr) => 1.0 L-Glutamate (cytop) + 1.0 H+ (cytop) | L-Glutamate [extracellular] + H+ [extracellular] => L-Glutamate [cytoplasmic] + H+ [cytoplasmic] | several | - | - | -
1.0 5-Methyltetrahydrofolate (extr) + 1.0 H+ (extr) => 1.0 H+ (cytop) + 1.0 5-Methyltetrahydrofolate (cytop) | H+ [extracellular] + 5-Methyltetrahydrofolate [extracellular] => 5-Methyltetrahydrofolate [cytoplasmic] + H+ [cytoplasmic] | several | - | - | -
1.0 H2O (cytop) + 1.0 ATP (cytop) + 1.0 Acetyl adenylate (extr) => 1.0 Acetyl adenylate (cytop) + 1.0 ADP (cytop) + 1.0 Orthophosphate (cytop) | Acetyl adenylate [extracellular] + ATP [cytoplasmic] + H2O [cytoplasmic] => ADP [cytoplasmic] + Acetyl adenylate [cytoplasmic] + Orthophosphate [cytoplasmic] | several | - | - | -
1.0 H2O (cytop) + 1.0 ATP (cytop) + 1.0 Acetyl adenylate (cytop) => 1.0 ADP (cytop) + 1.0 Acetyl adenylate (extr) + 1.0 Orthophosphate (cytop) | Acetyl adenylate [cytoplasmic] + ATP [cytoplasmic] + H2O [cytoplasmic] => Acetyl adenylate [extracellular] + ADP [cytoplasmic] + Orthophosphate [cytoplasmic] | several | - | - | -
1.0 H2O (cytop) + 1.0 Hexadecanoic acid (extr) + 1.0 ATP (cytop) => 1.0 Hexadecanoic acid (cytop) + 1.0 ADP (cytop) + 1.0 Orthophosphate (cytop) | Hexadecanoic acid [extracellular] + ATP [cytoplasmic] + H2O [cytoplasmic] => ADP [cytoplasmic] + Hexadecanoic acid [cytoplasmic] + Orthophosphate [cytoplasmic] | several | - | - | -
1.0 H2O (cytop) + 1.0 Hexadecanoic acid (cytop) + 1.0 ATP (cytop) => 1.0 Hexadecanoic acid (extr) + 1.0 ADP (cytop) + 1.0 Orthophosphate (cytop) | Hexadecanoic acid [cytoplasmic] + ATP [cytoplasmic] + H2O [cytoplasmic] => ADP [cytoplasmic] + Hexadecanoic acid [extracellular] + Orthophosphate [cytoplasmic] | several | - | - | -
1.0 Hexadecanoic acid (extr) + 1.0 CoA (cytop) + 1.0 ATP (cytop) => 1.0 Diphosphate (cytop) + 1.0 Palmitoyl-CoA (cytop) + 1.0 AMP (cytop) | CoA [cytoplasmic] + Hexadecanoic acid [extracellular] + ATP [cytoplasmic] => Diphosphate [cytoplasmic] + Palmitoyl-CoA [cytoplasmic] + AMP [cytoplasmic] | several | - | - | -
1.0 H2O (cytop) + 1.0 Propionyladenylate (cytop) + 1.0 ATP (cytop) => 1.0 Propionyladenylate (extr) + 1.0 ADP (cytop) + 1.0 Orthophosphate (cytop) | Propionyladenylate [cytoplasmic] + ATP [cytoplasmic] + H2O [cytoplasmic] => Propionyladenylate [extracellular] + ADP [cytoplasmic] + Orthophosphate [cytoplasmic] | several | - | - | -
1.0 H2O (cytop) + 1.0 Propionyladenylate (extr) + 1.0 ATP (cytop) => 1.0 Propionyladenylate (cytop) + 1.0 ADP (cytop) + 1.0 Orthophosphate (cytop) | Propionyladenylate [extracellular] + ATP [cytoplasmic] + H2O [cytoplasmic] => ADP [cytoplasmic] + Propionyladenylate [cytoplasmic] + Orthophosphate [cytoplasmic] | several | - | - | -
1.0 H2O (cytop) + 1.0 ATP (cytop) + 1.0 Octadecanoic acid (cytop) => 1.0 ADP (cytop) + 1.0 Orthophosphate (cytop) + 1.0 Octadecanoic acid (extr) | ATP [cytoplasmic] + H2O [cytoplasmic] + Octadecanoic acid [cytoplasmic] => ADP [cytoplasmic] + Orthophosphate [cytoplasmic] + Octadecanoic acid [extracellular] | several | - | - | -
1.0 H2O (cytop) + 1.0 ATP (cytop) + 1.0 Octadecanoic acid (extr) => 1.0 Octadecanoic acid (cytop) + 1.0 ADP (cytop) + 1.0 Orthophosphate (cytop) | ATP [cytoplasmic] + H2O [cytoplasmic] + Octadecanoic acid [extracellular] => ADP [cytoplasmic] + Orthophosphate [cytoplasmic] + Octadecanoic acid [cytoplasmic] | several | - | - | -
1.0 CoA (cytop) + 1.0 ATP (cytop) + 1.0 Octadecanoic acid (extr) => 1.0 Diphosphate (cytop) + 1.0 Stearoyl-CoA (cytop) + 1.0 AMP (cytop) | CoA [cytoplasmic] + ATP [cytoplasmic] + Octadecanoic acid [extracellular] => Diphosphate [cytoplasmic] + Stearoyl-CoA [cytoplasmic] + AMP [cytoplasmic] | several | - | - | -
1.0 H2O (cytop) + 1.0 Farnesoic acid (extr) + 1.0 ATP (cytop) => 1.0 Farnesoic acid (cytop) + 1.0 ADP (cytop) + 1.0 Orthophosphate (cytop) | Farnesoic acid [extracellular] + ATP [cytoplasmic] + H2O [cytoplasmic] => ADP [cytoplasmic] + Orthophosphate [cytoplasmic] + Farnesoic acid [cytoplasmic] | several | - | - | -
1.0 H2O (cytop) + 1.0 Farnesoic acid (cytop) + 1.0 ATP (cytop) => 1.0 Farnesoic acid (extr) + 1.0 ADP (cytop) + 1.0 Orthophosphate (cytop) | ATP [cytoplasmic] + H2O [cytoplasmic] + Farnesoic acid [cytoplasmic] => ADP [cytoplasmic] + Orthophosphate [cytoplasmic] + Farnesoic acid [extracellular] | several | - | - | -
1.0 H2O (cytop) + 1.0 Arachidonate (cytop) + 1.0 ATP (cytop) => 1.0 Arachidonate (extr) + 1.0 ADP (cytop) + 1.0 Orthophosphate (cytop) | Arachidonate [cytoplasmic] + ATP [cytoplasmic] + H2O [cytoplasmic] => Arachidonate [extracellular] + ADP [cytoplasmic] + Orthophosphate [cytoplasmic] | several | - | - | -
1.0 H2O (cytop) + 1.0 Arachidonate (extr) + 1.0 ATP (cytop) => 1.0 Arachidonate (cytop) + 1.0 ADP (cytop) + 1.0 Orthophosphate (cytop) | Arachidonate [extracellular] + ATP [cytoplasmic] + H2O [cytoplasmic] => Arachidonate [cytoplasmic] + ADP [cytoplasmic] + Orthophosphate [cytoplasmic] | several | - | - | -
1.0 H2O (cytop) + 1.0 ATP (cytop) + 1.0 (9Z)-Octadecenoic acid (extr) => 1.0 (9Z)-Octadecenoic acid (cytop) + 1.0 ADP (cytop) + 1.0 Orthophosphate (cytop) | ATP [cytoplasmic] + H2O [cytoplasmic] + (9Z)-Octadecenoic acid [extracellular] => (9Z)-Octadecenoic acid [cytoplasmic] + ADP [cytoplasmic] + Orthophosphate [cytoplasmic] | several | - | - | -
1.0 H2O (cytop) + 1.0 ATP (cytop) + 1.0 (9Z)-Octadecenoic acid (cytop) => 1.0 ADP (cytop) + 1.0 Orthophosphate (cytop) + 1.0 (9Z)-Octadecenoic acid (extr) | (9Z)-Octadecenoic acid [cytoplasmic] + ATP [cytoplasmic] + H2O [cytoplasmic] => ADP [cytoplasmic] + Orthophosphate [cytoplasmic] + (9Z)-Octadecenoic acid [extracellular] | several | - | - | -
1.0 H2O (cytop) + 1.0 (4Z,7Z,10Z,13Z,16Z,19Z)-Docosahexaenoic acid (extr) + 1.0 ATP (cytop) => 1.0 ADP (cytop) + 1.0 Orthophosphate (cytop) + 1.0 (4Z,7Z,10Z,13Z,16Z,19Z)-Docosahexaenoic acid (cytop) | (4Z,7Z,10Z,13Z,16Z,19Z)-Docosahexaenoic acid [extracellular] + ATP [cytoplasmic] + H2O [cytoplasmic] => (4Z,7Z,10Z,13Z,16Z,19Z)-Docosahexaenoic acid [cytoplasmic] + ADP [cytoplasmic] + Orthophosphate [cytoplasmic] | several | - | - | -
1.0 H2O (cytop) + 1.0 ATP (cytop) + 1.0 (4Z,7Z,10Z,13Z,16Z,19Z)-Docosahexaenoic acid (cytop) => 1.0 (4Z,7Z,10Z,13Z,16Z,19Z)-Docosahexaenoic acid (extr) + 1.0 ADP (cytop) + 1.0 Orthophosphate (cytop) | (4Z,7Z,10Z,13Z,16Z,19Z)-Docosahexaenoic acid [cytoplasmic] + ATP [cytoplasmic] + H2O [cytoplasmic] => ADP [cytoplasmic] + Orthophosphate [cytoplasmic] + (4Z,7Z,10Z,13Z,16Z,19Z)-Docosahexaenoic acid [extracellular] | several | - | - | -
1.0 H2O (cytop) + 1.0 15(S)-HPETE (cytop) + 1.0 ATP (cytop) => 1.0 ADP (cytop) + 1.0 15(S)-HPETE (extr) + 1.0 Orthophosphate (cytop) | ATP [cytoplasmic] + H2O [cytoplasmic] + 15(S)-HPETE [cytoplasmic] => ADP [cytoplasmic] + 15(S)-HPETE [extracellular] + Orthophosphate [cytoplasmic] | several | - | - | -
1.0 H2O (cytop) + 1.0 ATP (cytop) + 1.0 15(S)-HPETE (extr) => 1.0 15(S)-HPETE (cytop) + 1.0 ADP (cytop) + 1.0 Orthophosphate (cytop) | 15(S)-HPETE [extracellular] + ATP [cytoplasmic] + H2O [cytoplasmic] => ADP [cytoplasmic] + Orthophosphate [cytoplasmic] + 15(S)-HPETE [cytoplasmic] | several | - | - | -
1.0 Magnesium cation (cytop) <=> 1.0 Magnesium cation (extr) | Magnesium cation [cytoplasmic] <=> Magnesium cation [extracellular] | several | - | - | -
1.0 Magnesium cation (extr) => 1.0 Magnesium cation (cytop) | Magnesium cation [extracellular] => Magnesium cation [cytoplasmic] | several | - | - | -
1.0 H2O (cytop) + 1.0 ATP (cytop) + 1.0 Icosanoic acid (extr) => 1.0 ADP (cytop) + 1.0 Orthophosphate (cytop) + 1.0 Icosanoic acid (cytop) | Icosanoic acid [extracellular] + ATP [cytoplasmic] + H2O [cytoplasmic] => ADP [cytoplasmic] + Orthophosphate [cytoplasmic] + Icosanoic acid [cytoplasmic] | several | - | - | -
1.0 H2O (cytop) + 1.0 ATP (cytop) + 1.0 Icosanoic acid (cytop) => 1.0 Icosanoic acid (extr) + 1.0 ADP (cytop) + 1.0 Orthophosphate (cytop) | ATP [cytoplasmic] + H2O [cytoplasmic] + Icosanoic acid [cytoplasmic] => Icosanoic acid [extracellular] + ADP [cytoplasmic] + Orthophosphate [cytoplasmic] | several | - | - | -
1.0 H2O (cytop) + 1.0 ATP (cytop) + 1.0 Isoniazid (cytop) => 1.0 ADP (cytop) + 1.0 Orthophosphate (cytop) + 1.0 Isoniazid (extr) | Isoniazid [cytoplasmic] + ATP [cytoplasmic] + H2O [cytoplasmic] => Isoniazid [extracellular] + ADP [cytoplasmic] + Orthophosphate [cytoplasmic] | several | - | - | -
1.0 H2O (cytop) + 1.0 ATP (cytop) + 1.0 Isoniazid (extr) => 1.0 Isoniazid (cytop) + 1.0 ADP (cytop) + 1.0 Orthophosphate (cytop) | Isoniazid [extracellular] + ATP [cytoplasmic] + H2O [cytoplasmic] => ADP [cytoplasmic] + Isoniazid [cytoplasmic] + Orthophosphate [cytoplasmic] | several | - | - | -
1.0 H2O (cytop) + 1.0 Penicillin (cytop) + 1.0 ATP (cytop) => 1.0 Penicillin (extr) + 1.0 ADP (cytop) + 1.0 Orthophosphate (cytop) | ATP [cytoplasmic] + H2O [cytoplasmic] + Penicillin [cytoplasmic] => ADP [cytoplasmic] + Orthophosphate [cytoplasmic] + Penicillin [extracellular] | several | - | - | -
1.0 H2O (cytop) + 1.0 ATP (cytop) + 1.0 Penicillin (extr) => 1.0 Penicillin (cytop) + 1.0 ADP (cytop) + 1.0 Orthophosphate (cytop) | ATP [cytoplasmic] + H2O [cytoplasmic] + Penicillin [extracellular] => ADP [cytoplasmic] + Orthophosphate [cytoplasmic] + Penicillin [cytoplasmic] | several | - | - | -
1.0 H2O (cytop) + 1.0 Linoleate (cytop) + 1.0 ATP (cytop) => 1.0 Linoleate (extr) + 1.0 ADP (cytop) + 1.0 Orthophosphate (cytop) | Linoleate [cytoplasmic] + ATP [cytoplasmic] + H2O [cytoplasmic] => Linoleate [extracellular] + ADP [cytoplasmic] + Orthophosphate [cytoplasmic] | several | - | - | -
1.0 H2O (cytop) + 1.0 Linoleate (extr) + 1.0 ATP (cytop) => 1.0 Linoleate (cytop) + 1.0 ADP (cytop) + 1.0 Orthophosphate (cytop) | Linoleate [extracellular] + ATP [cytoplasmic] + H2O [cytoplasmic] => Linoleate [cytoplasmic] + ADP [cytoplasmic] + Orthophosphate [cytoplasmic] | several | - | - | -
1.0 H2O (cytop) + 1.0 Phosphatidylserine (extr) + 1.0 ATP (cytop) => 1.0 Phosphatidylserine (cytop) + 1.0 ADP (cytop) + 1.0 Orthophosphate (cytop) | Phosphatidylserine [extracellular] + ATP [cytoplasmic] + H2O [cytoplasmic] => Phosphatidylserine [cytoplasmic] + ADP [cytoplasmic] + Orthophosphate [cytoplasmic] | several | - | - | -
1.0 H2O (cytop) + 1.0 Phosphatidylserine (cytop) + 1.0 ATP (cytop) => 1.0 Phosphatidylserine (extr) + 1.0 ADP (cytop) + 1.0 Orthophosphate (cytop) | Phosphatidylserine [cytoplasmic] + ATP [cytoplasmic] + H2O [cytoplasmic] => Phosphatidylserine [extracellular] + ADP [cytoplasmic] + Orthophosphate [cytoplasmic] | several | - | - | -
1.0 H2O (cytop) + 1.0 ATP (cytop) + 1.0 L-Asp(4-L-Arg) (extr) => 1.0 ADP (cytop) + 1.0 Orthophosphate (cytop) + 1.0 L-Asp(4-L-Arg) (cytop) | L-Asp(4-L-Arg) [extracellular] + ATP [cytoplasmic] + H2O [cytoplasmic] => ADP [cytoplasmic] + Orthophosphate [cytoplasmic] + L-Asp(4-L-Arg) [cytoplasmic] | several | - | - | -
1.0 H2O (cytop) + 1.0 ATP (cytop) + 1.0 L-Asp(4-L-Arg) (cytop) => 1.0 L-Asp(4-L-Arg) (extr) + 1.0 ADP (cytop) + 1.0 Orthophosphate (cytop) | ATP [cytoplasmic] + H2O [cytoplasmic] + L-Asp(4-L-Arg) [cytoplasmic] => L-Asp(4-L-Arg) [extracellular] + ADP [cytoplasmic] + Orthophosphate [cytoplasmic] | several | - | - | -
1.0 H2O (cytop) + 1.0 ATP (cytop) + 1.0 (9Z,12Z,15Z)-Octadecatrienoic acid (extr) => 1.0 (9Z,12Z,15Z)-Octadecatrienoic acid (cytop) + 1.0 ADP (cytop) + 1.0 Orthophosphate (cytop) | (9Z,12Z,15Z)-Octadecatrienoic acid [extracellular] + ATP [cytoplasmic] + H2O [cytoplasmic] => ADP [cytoplasmic] + (9Z,12Z,15Z)-Octadecatrienoic acid [cytoplasmic] + Orthophosphate [cytoplasmic] | several | - | - | -
1.0 H2O (cytop) + 1.0 ATP (cytop) + 1.0 (9Z,12Z,15Z)-Octadecatrienoic acid (cytop) => 1.0 ADP (cytop) + 1.0 (9Z,12Z,15Z)-Octadecatrienoic acid (extr) + 1.0 Orthophosphate (cytop) | (9Z,12Z,15Z)-Octadecatrienoic acid [cytoplasmic] + ATP [cytoplasmic] + H2O [cytoplasmic] => (9Z,12Z,15Z)-Octadecatrienoic acid [extracellular] + ADP [cytoplasmic] + Orthophosphate [cytoplasmic] | several | - | - | -
1.0 H2O (cytop) + 1.0 ATP (cytop) + 1.0 Choloyl-CoA (extr) => 1.0 Choloyl-CoA (cytop) + 1.0 ADP (cytop) + 1.0 Orthophosphate (cytop) | Choloyl-CoA [extracellular] + ATP [cytoplasmic] + H2O [cytoplasmic] => ADP [cytoplasmic] + Choloyl-CoA [cytoplasmic] + Orthophosphate [cytoplasmic] | several | - | - | -
1.0 H2O (cytop) + 1.0 ATP (cytop) + 1.0 Choloyl-CoA (cytop) => 1.0 ADP (cytop) + 1.0 Orthophosphate (cytop) + 1.0 Choloyl-CoA (extr) | Choloyl-CoA [cytoplasmic] + ATP [cytoplasmic] + H2O [cytoplasmic] => ADP [cytoplasmic] + Choloyl-CoA [extracellular] + Orthophosphate [cytoplasmic] | several | - | - | -
1.0 H2O (cytop) + 1.0 ATP (cytop) + 1.0 (6Z,9Z,12Z)-Octadecatrienoic acid (cytop) => 1.0 (6Z,9Z,12Z)-Octadecatrienoic acid (extr) + 1.0 ADP (cytop) + 1.0 Orthophosphate (cytop) | (6Z,9Z,12Z)-Octadecatrienoic acid [cytoplasmic] + ATP [cytoplasmic] + H2O [cytoplasmic] => ADP [cytoplasmic] + (6Z,9Z,12Z)-Octadecatrienoic acid [extracellular] + Orthophosphate [cytoplasmic] | several | - | - | -
1.0 H2O (cytop) + 1.0 ATP (cytop) + 1.0 (6Z,9Z,12Z)-Octadecatrienoic acid (extr) => 1.0 (6Z,9Z,12Z)-Octadecatrienoic acid (cytop) + 1.0 ADP (cytop) + 1.0 Orthophosphate (cytop) | (6Z,9Z,12Z)-Octadecatrienoic acid [extracellular] + ATP [cytoplasmic] + H2O [cytoplasmic] => ADP [cytoplasmic] + (6Z,9Z,12Z)-Octadecatrienoic acid [cytoplasmic] + Orthophosphate [cytoplasmic] | several | - | - | -
1.0 H2O (cytop) + 1.0 ATP (cytop) + 1.0 Chenodeoxycholoyl-CoA (cytop) => 1.0 ADP (cytop) + 1.0 Orthophosphate (cytop) + 1.0 Chenodeoxycholoyl-CoA (extr) | Chenodeoxycholoyl-CoA [cytoplasmic] + ATP [cytoplasmic] + H2O [cytoplasmic] => ADP [cytoplasmic] + Chenodeoxycholoyl-CoA [extracellular] + Orthophosphate [cytoplasmic] | several | - | - | -
1.0 H2O (cytop) + 1.0 ATP (cytop) + 1.0 Chenodeoxycholoyl-CoA (extr) => 1.0 ADP (cytop) + 1.0 Orthophosphate (cytop) + 1.0 Chenodeoxycholoyl-CoA (cytop) | Chenodeoxycholoyl-CoA [extracellular] + ATP [cytoplasmic] + H2O [cytoplasmic] => Chenodeoxycholoyl-CoA [cytoplasmic] + ADP [cytoplasmic] + Orthophosphate [cytoplasmic] | several | - | - | -
1.0 H2O (cytop) + 1.0 gamma-L-Glutamyl-L-cysteine (cytop) + 1.0 ATP (cytop) => 1.0 gamma-L-Glutamyl-L-cysteine (extr) + 1.0 ADP (cytop) + 1.0 Orthophosphate (cytop) | gamma-L-Glutamyl-L-cysteine [cytoplasmic] + ATP [cytoplasmic] + H2O [cytoplasmic] => ADP [cytoplasmic] + Orthophosphate [cytoplasmic] + gamma-L-Glutamyl-L-cysteine [extracellular] | several | - | - | -
1.0 H2O (cytop) + 1.0 gamma-L-Glutamyl-L-cysteine (extr) + 1.0 ATP (cytop) => 1.0 gamma-L-Glutamyl-L-cysteine (cytop) + 1.0 ADP (cytop) + 1.0 Orthophosphate (cytop) | gamma-L-Glutamyl-L-cysteine [extracellular] + ATP [cytoplasmic] + H2O [cytoplasmic] => ADP [cytoplasmic] + gamma-L-Glutamyl-L-cysteine [cytoplasmic] + Orthophosphate [cytoplasmic] | several | - | - | -
1.0 H2O (cytop) + 1.0 ATP (cytop) + 1.0 D-Alanyl-D-alanine (cytop) => 1.0 ADP (cytop) + 1.0 Orthophosphate (cytop) + 1.0 D-Alanyl-D-alanine (extr) | ATP [cytoplasmic] + H2O [cytoplasmic] + D-Alanyl-D-alanine [cytoplasmic] => ADP [cytoplasmic] + Orthophosphate [cytoplasmic] + D-Alanyl-D-alanine [extracellular] | several | - | - | -
1.0 H2O (cytop) + 1.0 ATP (cytop) + 1.0 D-Alanyl-D-alanine (extr) => 1.0 ADP (cytop) + 1.0 Orthophosphate (cytop) + 1.0 D-Alanyl-D-alanine (cytop) | ATP [cytoplasmic] + H2O [cytoplasmic] + D-Alanyl-D-alanine [extracellular] => ADP [cytoplasmic] + Orthophosphate [cytoplasmic] + D-Alanyl-D-alanine [cytoplasmic] | several | - | - | -
1.0 H2O (cytop) + 1.0 ATP (cytop) + 1.0 Phosphatidylglycerol (extr) => 1.0 ADP (cytop) + 1.0 Orthophosphate (cytop) + 1.0 Phosphatidylglycerol (cytop) | Phosphatidylglycerol [extracellular] + ATP [cytoplasmic] + H2O [cytoplasmic] => ADP [cytoplasmic] + Phosphatidylglycerol [cytoplasmic] + Orthophosphate [cytoplasmic] | several | - | - | -
1.0 H2O (cytop) + 1.0 ATP (cytop) + 1.0 Phosphatidylglycerol (cytop) => 1.0 ADP (cytop) + 1.0 Orthophosphate (cytop) + 1.0 Phosphatidylglycerol (extr) | Phosphatidylglycerol [cytoplasmic] + ATP [cytoplasmic] + H2O [cytoplasmic] => ADP [cytoplasmic] + Phosphatidylglycerol [extracellular] + Orthophosphate [cytoplasmic] | several | - | - | -
1.0 H2O (cytop) + 1.0 ATP (cytop) + 1.0 Phosphatidylglycerol (extr) => 1.0 ADP (cytop) + 1.0 Orthophosphate (cytop) + 1.0 Phosphatidylglycerol (cytop) | Phosphatidylglycerol [extracellular] + ATP [cytoplasmic] + H2O [cytoplasmic] => ADP [cytoplasmic] + Phosphatidylglycerol [cytoplasmic] + Orthophosphate [cytoplasmic] | several | - | - | -
1.0 H2O (cytop) + 1.0 ATP (cytop) + 1.0 Phosphatidylglycerol (cytop) => 1.0 ADP (cytop) + 1.0 Orthophosphate (cytop) + 1.0 Phosphatidylglycerol (extr) | Phosphatidylglycerol [cytoplasmic] + ATP [cytoplasmic] + H2O [cytoplasmic] => ADP [cytoplasmic] + Phosphatidylglycerol [extracellular] + Orthophosphate [cytoplasmic] | several | - | - | -
1.0 H2O (cytop) + 1.0 ATP (cytop) + 1.0 Phosphatidylglycerol (extr) => 1.0 ADP (cytop) + 1.0 Orthophosphate (cytop) + 1.0 Phosphatidylglycerol (cytop) | Phosphatidylglycerol [extracellular] + ATP [cytoplasmic] + H2O [cytoplasmic] => ADP [cytoplasmic] + Phosphatidylglycerol [cytoplasmic] + Orthophosphate [cytoplasmic] | several | - | - | -
1.0 H2O (cytop) + 1.0 ATP (cytop) + 1.0 Phosphatidylglycerol (cytop) => 1.0 ADP (cytop) + 1.0 Orthophosphate (cytop) + 1.0 Phosphatidylglycerol (extr) | Phosphatidylglycerol [cytoplasmic] + ATP [cytoplasmic] + H2O [cytoplasmic] => ADP [cytoplasmic] + Phosphatidylglycerol [extracellular] + Orthophosphate [cytoplasmic] | several | - | - | -
1.0 H2O (cytop) + 1.0 ATP (cytop) + 1.0 Phosphatidylethanolamine (cytop) => 1.0 ADP (cytop) + 1.0 Orthophosphate (cytop) + 1.0 Phosphatidylethanolamine (extr) | Phosphatidylethanolamine [cytoplasmic] + ATP [cytoplasmic] + H2O [cytoplasmic] => Phosphatidylethanolamine [extracellular] + ADP [cytoplasmic] + Orthophosphate [cytoplasmic] | several | - | - | -
1.0 H2O (cytop) + 1.0 ATP (cytop) + 1.0 Phosphatidylethanolamine (extr) => 1.0 ADP (cytop) + 1.0 Orthophosphate (cytop) + 1.0 Phosphatidylethanolamine (cytop) | Phosphatidylethanolamine [extracellular] + ATP [cytoplasmic] + H2O [cytoplasmic] => ADP [cytoplasmic] + Phosphatidylethanolamine [cytoplasmic] + Orthophosphate [cytoplasmic] | several | - | - | -
1.0 H2O (cytop) + 1.0 ATP (cytop) + 1.0 (9Z,15Z)-(13S)-12,13-Epoxyoctadeca-9,11,15-trienoic acid (extr) => 1.0 (9Z,15Z)-(13S)-12,13-Epoxyoctadeca-9,11,15-trienoic acid (cytop) + 1.0 ADP (cytop) + 1.0 Orthophosphate (cytop) | (9Z,15Z)-(13S)-12,13-Epoxyoctadeca-9,11,15-trienoic acid [extracellular] + ATP [cytoplasmic] + H2O [cytoplasmic] => ADP [cytoplasmic] + Orthophosphate [cytoplasmic] + (9Z,15Z)-(13S)-12,13-Epoxyoctadeca-9,11,15-trienoic acid [cytoplasmic] | several | - | - | -
1.0 H2O (cytop) + 1.0 (9Z,15Z)-(13S)-12,13-Epoxyoctadeca-9,11,15-trienoic acid (cytop) + 1.0 ATP (cytop) => 1.0 ADP (cytop) + 1.0 Orthophosphate (cytop) + 1.0 (9Z,15Z)-(13S)-12,13-Epoxyoctadeca-9,11,15-trienoic acid (extr) | ATP [cytoplasmic] + H2O [cytoplasmic] + (9Z,15Z)-(13S)-12,13-Epoxyoctadeca-9,11,15-trienoic acid [cytoplasmic] => (9Z,15Z)-(13S)-12,13-Epoxyoctadeca-9,11,15-trienoic acid [extracellular] + ADP [cytoplasmic] + Orthophosphate [cytoplasmic] | several | - | - | -
1.0 H2O (cytop) + 1.0 ATP (cytop) + 1.0 (5Z,8Z,11Z,14Z,17Z)-Icosapentaenoic acid (cytop) => 1.0 (5Z,8Z,11Z,14Z,17Z)-Icosapentaenoic acid (extr) + 1.0 ADP (cytop) + 1.0 Orthophosphate (cytop) | (5Z,8Z,11Z,14Z,17Z)-Icosapentaenoic acid [cytoplasmic] + ATP [cytoplasmic] + H2O [cytoplasmic] => (5Z,8Z,11Z,14Z,17Z)-Icosapentaenoic acid [extracellular] + ADP [cytoplasmic] + Orthophosphate [cytoplasmic] | several | - | - | -
1.0 H2O (cytop) + 1.0 (5Z,8Z,11Z,14Z,17Z)-Icosapentaenoic acid (extr) + 1.0 ATP (cytop) => 1.0 ADP (cytop) + 1.0 Orthophosphate (cytop) + 1.0 (5Z,8Z,11Z,14Z,17Z)-Icosapentaenoic acid (cytop) | (5Z,8Z,11Z,14Z,17Z)-Icosapentaenoic acid [extracellular] + ATP [cytoplasmic] + H2O [cytoplasmic] => ADP [cytoplasmic] + Orthophosphate [cytoplasmic] + (5Z,8Z,11Z,14Z,17Z)-Icosapentaenoic acid [cytoplasmic] | several | - | - | -
1.0 H2O (cytop) + 1.0 ATP (cytop) + 1.0 Octanoic acid (extr) => 1.0 ADP (cytop) + 1.0 Orthophosphate (cytop) + 1.0 Octanoic acid (cytop) | Octanoic acid [extracellular] + ATP [cytoplasmic] + H2O [cytoplasmic] => Octanoic acid [cytoplasmic] + ADP [cytoplasmic] + Orthophosphate [cytoplasmic] | several | - | - | -
1.0 H2O (cytop) + 1.0 ATP (cytop) + 1.0 Octanoic acid (cytop) => 1.0 ADP (cytop) + 1.0 Orthophosphate (cytop) + 1.0 Octanoic acid (extr) | Octanoic acid [cytoplasmic] + ATP [cytoplasmic] + H2O [cytoplasmic] => ADP [cytoplasmic] + Octanoic acid [extracellular] + Orthophosphate [cytoplasmic] | several | - | - | -
1.0 ATP (cytop) + 1.0 CoA (cytop) + 1.0 Octanoic acid (extr) => 1.0 Diphosphate (cytop) + 1.0 Octanoyl-CoA (cytop) + 1.0 AMP (cytop) | CoA [cytoplasmic] + Octanoic acid [extracellular] + ATP [cytoplasmic] => Diphosphate [cytoplasmic] + AMP [cytoplasmic] + Octanoyl-CoA [cytoplasmic] | several | - | - | -
1.0 H2O (cytop) + 1.0 ATP (cytop) + 1.0 5(S)-HPETE (cytop) => 1.0 ADP (cytop) + 1.0 Orthophosphate (cytop) + 1.0 5(S)-HPETE (extr) | 5(S)-HPETE [cytoplasmic] + ATP [cytoplasmic] + H2O [cytoplasmic] => ADP [cytoplasmic] + Orthophosphate [cytoplasmic] + 5(S)-HPETE [extracellular] | several | - | - | -
1.0 H2O (cytop) + 1.0 ATP (cytop) + 1.0 5(S)-HPETE (extr) => 1.0 ADP (cytop) + 1.0 Orthophosphate (cytop) + 1.0 5(S)-HPETE (cytop) | ATP [cytoplasmic] + H2O [cytoplasmic] + 5(S)-HPETE [extracellular] => 5(S)-HPETE [cytoplasmic] + ADP [cytoplasmic] + Orthophosphate [cytoplasmic] | several | - | - | -
1.0 H2O (cytop) + 1.0 ATP (cytop) + 1.0 Dehydroepiandrosterone (extr) => 1.0 ADP (cytop) + 1.0 Orthophosphate (cytop) + 1.0 Dehydroepiandrosterone (cytop) | ATP [cytoplasmic] + H2O [cytoplasmic] + Dehydroepiandrosterone [extracellular] => Dehydroepiandrosterone [cytoplasmic] + ADP [cytoplasmic] + Orthophosphate [cytoplasmic] | several | - | - | -
1.0 H2O (cytop) + 1.0 ATP (cytop) + 1.0 Dehydroepiandrosterone (cytop) => 1.0 ADP (cytop) + 1.0 Orthophosphate (cytop) + 1.0 Dehydroepiandrosterone (extr) | Dehydroepiandrosterone [cytoplasmic] + ATP [cytoplasmic] + H2O [cytoplasmic] => ADP [cytoplasmic] + Orthophosphate [cytoplasmic] + Dehydroepiandrosterone [extracellular] | several | - | - | -
1.0 H2O (cytop) + 1.0 ATP (cytop) + 1.0 Phosphatidate (extr) => 1.0 ADP (cytop) + 1.0 Phosphatidate (cytop) + 1.0 Orthophosphate (cytop) | Phosphatidate [extracellular] + ATP [cytoplasmic] + H2O [cytoplasmic] => ADP [cytoplasmic] + Phosphatidate [cytoplasmic] + Orthophosphate [cytoplasmic] | several | - | - | -
1.0 H2O (cytop) + 1.0 ATP (cytop) + 1.0 Phosphatidate (cytop) => 1.0 ADP (cytop) + 1.0 Orthophosphate (cytop) + 1.0 Phosphatidate (extr) | Phosphatidate [cytoplasmic] + ATP [cytoplasmic] + H2O [cytoplasmic] => ADP [cytoplasmic] + Phosphatidate [extracellular] + Orthophosphate [cytoplasmic] | several | - | - | -
1.0 H2O (cytop) + 1.0 Cys-Gly (cytop) + 1.0 ATP (cytop) => 1.0 Cys-Gly (extr) + 1.0 ADP (cytop) + 1.0 Orthophosphate (cytop) | Cys-Gly [cytoplasmic] + ATP [cytoplasmic] + H2O [cytoplasmic] => ADP [cytoplasmic] + Cys-Gly [extracellular] + Orthophosphate [cytoplasmic] | several | - | - | -
1.0 H2O (cytop) + 1.0 ATP (cytop) + 1.0 Cys-Gly (extr) => 1.0 Cys-Gly (cytop) + 1.0 ADP (cytop) + 1.0 Orthophosphate (cytop) | Cys-Gly [extracellular] + ATP [cytoplasmic] + H2O [cytoplasmic] => ADP [cytoplasmic] + Cys-Gly [cytoplasmic] + Orthophosphate [cytoplasmic] | several | - | - | -
1.0 H2O (cytop) + 1.0 ATP (cytop) + 1.0 Dihomo-gamma-linolenate (extr) => 1.0 Dihomo-gamma-linolenate (cytop) + 1.0 ADP (cytop) + 1.0 Orthophosphate (cytop) | Dihomo-gamma-linolenate [extracellular] + ATP [cytoplasmic] + H2O [cytoplasmic] => Dihomo-gamma-linolenate [cytoplasmic] + ADP [cytoplasmic] + Orthophosphate [cytoplasmic] | several | - | - | -
1.0 H2O (cytop) + 1.0 Dihomo-gamma-linolenate (cytop) + 1.0 ATP (cytop) => 1.0 ADP (cytop) + 1.0 Orthophosphate (cytop) + 1.0 Dihomo-gamma-linolenate (extr) | Dihomo-gamma-linolenate [cytoplasmic] + ATP [cytoplasmic] + H2O [cytoplasmic] => Dihomo-gamma-linolenate [extracellular] + ADP [cytoplasmic] + Orthophosphate [cytoplasmic] | several | - | - | -

Subsystem: Transport